Phosphotransferase system (PTS) - Salmonella bongori N268-08
KEGG pathway sbz02060
Organism: Salmonella bongori N268-08 (Prokaryotes > Bacteria > Enterobacteria > Salmonella)
The steps and any description are KEGG's general ones. This genome's genes are matched to them by orthology.
Class: Environmental Information Processing > Membrane transport

## Interactions and regulation (reference wiring, genes placed by orthology)
  Key: -> activation, -| inhibition, => induced expression, =| repressed expression, --- binding, -+- dissociation, ..> indirect effect, -/- lost interaction, ... state change.
  A464_2561 [ptsI] -> A464_2560 [ptsH] (phosphorylation)
  A464_2560 [ptsH] -> the complex of A464_2562 [crr] + A464_1137 [ptsG]; A464_644 [nagE]; the complex of A464_1483 [malX]/A464_3762 [malX] + A464_2562 [crr]; A464_2681 [scrA]; A464_2562 [crr]; the complex of A464_4443 [treB] + A464_2562 [crr]; the complex of A464_1268 [celB] + A464_1267 [celA] + A464_1269 [celC]; A464_3102 [cmtB]/A464_3101 [mtlA]/A464_3766 [mtlA]; A464_709 [mngA]; the complex of A464_1932 [manZ] + A464_1931 [manY] + A464_549 [manXa]/A464_1930 [manX]; the complex of A464_2853 [srlE]/A464_4507 [srlE] + A464_2854 [srlB]/A464_4508 [srlB] + A464_2852 [srlA]/A464_4509 [srlA]; the complex of A464_1649 [gatB]/A464_3340 [gatB] + A464_1650 [gatC]/A464_3341 [gatC] + A464_1652 [gatA]/A464_3339 [gatA]; the complex of A464_2458 [ulaA]/A464_4389 [ulaA]/A464_845 [ulaA] + A464_2460 [ulaC]/A464_4391 [ulaC] + A464_2459 [ulaB]/A464_4390 [ulaB]/A464_846 [ulaB]; the complex of A464_3842 [dgaB] + A464_3843 [dgaA] + A464_3840 [dgaD] + A464_3841 [dgaC]; the complex of A464_4585 [gfrD]/A464_546 [gfrD] + A464_4584 [gfrC]/A464_547 [gfrC] + A464_4583 [gfrB]/A464_548 [gfrB] + A464_4582 [gfrA] (phosphorylation)
  The complex of A464_2562 [crr] + A464_1137 [ptsG] is linked to D-Glucose 6-phosphate (relation type not given)
  The complex of A464_1932 [manZ] + A464_1931 [manY] + A464_549 [manXa]/A464_1930 [manX] is linked to D-Mannose 6-phosphate (relation type not given)
  A464_644 [nagE] is linked to N-Acetyl-D-glucosamine 6-phosphate (relation type not given)
  The complex of A464_1483 [malX]/A464_3762 [malX] + A464_2562 [crr] is linked to Maltose 6'-phosphate/D-Glucose 6-phosphate (relation type not given)
  The complex of A464_4585 [gfrD]/A464_546 [gfrD] + A464_4584 [gfrC]/A464_547 [gfrC] + A464_4583 [gfrB]/A464_548 [gfrB] + A464_4582 [gfrA] is linked to Fructoselysine 6-phosphate/Glucoselysine-6-phosphate (relation type not given)
  A464_2681 [scrA] is linked to Sucrose 6-phosphate (relation type not given)
  A464_2562 [crr] is linked to Arbutin 6-phosphate/Salicin 6-phosphate/6-Phospho-beta-D-glucosyl-(1,4)-D-glucose (relation type not given)
  A464_2562 [crr] is linked to N-Acetylmuramic acid 6-phosphate (relation type not given)
  The complex of A464_4443 [treB] + A464_2562 [crr] is linked to alpha,alpha'-Trehalose 6-phosphate (relation type not given)
  The complex of A464_3842 [dgaB] + A464_3843 [dgaA] + A464_3840 [dgaD] + A464_3841 [dgaC] is linked to D-Glucosaminate-6-phosphate (relation type not given)
  The complex of A464_1649 [gatB]/A464_3340 [gatB] + A464_1650 [gatC]/A464_3341 [gatC] + A464_1652 [gatA]/A464_3339 [gatA] is linked to Galactitol 1-phosphate (relation type not given)
  The complex of A464_2853 [srlE]/A464_4507 [srlE] + A464_2854 [srlB]/A464_4508 [srlB] + A464_2852 [srlA]/A464_4509 [srlA] is linked to Sorbitol 6-phosphate (relation type not given)
  A464_709 [mngA] is linked to 2-O-(6-Phospho-alpha-mannosyl)-D-glycerate (relation type not given)
  A464_3102 [cmtB]/A464_3101 [mtlA]/A464_3766 [mtlA] is linked to D-Mannitol 1-phosphate (relation type not given)
  The complex of A464_2458 [ulaA]/A464_4389 [ulaA]/A464_845 [ulaA] + A464_2460 [ulaC]/A464_4391 [ulaC] + A464_2459 [ulaB]/A464_4390 [ulaB]/A464_846 [ulaB] is linked to L-Ascorbate 6-phosphate (relation type not given)
  The complex of A464_1268 [celB] + A464_1267 [celA] + A464_1269 [celC] is linked to N,N'-Diacetylchitobiose 6'-phosphate/6-Phospho-beta-D-glucosyl-(1,4)-D-glucose (relation type not given)
  A464_2561 [ptsI] -> A464_2335 [fruB]/A464_2560 [ptsH] (phosphorylation)
  A464_2335 [fruB]/A464_2560 [ptsH] -> A464_2333 [fruA] (phosphorylation)
  D-Glucose is linked to the complex of A464_2562 [crr] + A464_1137 [ptsG] (relation type not given)
  D-Mannose is linked to the complex of A464_1932 [manZ] + A464_1931 [manY] + A464_549 [manXa]/A464_1930 [manX] (relation type not given)
  A464_2334 [fruK] is linked to beta-D-Fructose 1,6-bisphosphate (relation type not given)
  N-Acetyl-D-glucosamine is linked to A464_644 [nagE] (relation type not given)
  Maltose/D-Glucose is linked to the complex of A464_1483 [malX]/A464_3762 [malX] + A464_2562 [crr] (relation type not given)
  Fructoselysine/Glucoselysine is linked to the complex of A464_4585 [gfrD]/A464_546 [gfrD] + A464_4584 [gfrC]/A464_547 [gfrC] + A464_4583 [gfrB]/A464_548 [gfrB] + A464_4582 [gfrA] (relation type not given)
  A464_3019 [ptsP] -> A464_3405 [ptsO] (phosphorylation)
  A464_3405 [ptsO] -> A464_3403 [ptsN] (phosphorylation)
  Sucrose is linked to A464_2681 [scrA] (relation type not given)
  Arbutin/Salicin/Cellobiose is linked to A464_2562 [crr] (relation type not given)
  Nitrogen is linked to A464_3403 [ptsN] (relation type not given)
  alpha,alpha-Trehalose is linked to the complex of A464_4443 [treB] + A464_2562 [crr] (relation type not given)
  N-Acetylmuramate is linked to A464_2562 [crr] (relation type not given)
  D-Sorbitol is linked to the complex of A464_2853 [srlE]/A464_4507 [srlE] + A464_2854 [srlB]/A464_4508 [srlB] + A464_2852 [srlA]/A464_4509 [srlA] (relation type not given)
  Galactitol is linked to the complex of A464_1649 [gatB]/A464_3340 [gatB] + A464_1650 [gatC]/A464_3341 [gatC] + A464_1652 [gatA]/A464_3339 [gatA] (relation type not given)
  2-Amino-2-deoxy-D-gluconate is linked to the complex of A464_3842 [dgaB] + A464_3843 [dgaA] + A464_3840 [dgaD] + A464_3841 [dgaC] (relation type not given)
  Mannitol is linked to A464_3102 [cmtB]/A464_3101 [mtlA]/A464_3766 [mtlA] (relation type not given)
  2-O-(alpha-D-Mannosyl)-D-glycerate is linked to A464_709 [mngA] (relation type not given)
  Ascorbate is linked to the complex of A464_2458 [ulaA]/A464_4389 [ulaA]/A464_845 [ulaA] + A464_2460 [ulaC]/A464_4391 [ulaC] + A464_2459 [ulaB]/A464_4390 [ulaB]/A464_846 [ulaB] (relation type not given)
  Cellobiose/Chitobiose is linked to the complex of A464_1268 [celB] + A464_1267 [celA] + A464_1269 [celC] (relation type not given)

## Genes
  A464_2334: 1-phosphofructo kinase [K00882; EC 2.7.1.56]
  A464_1269: PTS system chitobiose-specific IIA component [K02759; EC 2.7.1.196, 2.7.1.205]
  A464_1267: PTS system chitobiose-specific IIB component [K02760; EC 2.7.1.196, 2.7.1.205]
  A464_1268: PTS system chitobiose-specific IIC component [K02761]
  A464_2333: PTS system fructose-specific IIB component, PTS system fructose-specific IIC component [K02770; EC 2.7.1.202]
  A464_1652: PTS system IIA component [K02773; EC 2.7.1.200]
  A464_3339: PTS system galactitol-specific IIA component [K02773; EC 2.7.1.200]
  A464_1649: Putative phospho transferase enzyme [K02774; EC 2.7.1.200]
  A464_3340: PTS system galactitol-specific IIB component [K02774; EC 2.7.1.200]
  A464_1650: PTS system galactitol-specific IIC component [K02775]
  A464_3341: PTS system galactitol-specific IIC component [K02775]
  A464_2562: PTS system glucose-specific IIA component [K02777; EC 2.7.1.-]
  A464_1137: PTS system glucose-specific IIB component, PTS system glucose-specific IIC component [K02779; EC 2.7.1.199]
  A464_2854: PTS system glucitol\/sorbitol-specific IIA component [K02781; EC 2.7.1.198]
  A464_4508: PTS system glucitol\/sorbitol-specific IIA component [K02781; EC 2.7.1.198]
  A464_2853: PTS system glucitol\/sorbitol-specific IIB component and second of two IIC component [K02782; EC 2.7.1.198]
  A464_4507: PTS system glucitol\/sorbitol-specific IIB component and second of two IIC component [K02782; EC 2.7.1.198]
  A464_2852: PTS system glucitol\/sorbitol-specific IIC component [K02783]
  A464_4509: PTS system glucitol\/sorbitol-specific IIC component [K02783]
  A464_2560: Phospho transferase system phospho carrier protein HPr [K02784]
  A464_1483: PTS system maltose and glucose-specific IICcomponent, PTS system maltose and glucose-specific IIB component [K02791; EC 2.7.1.199, 2.7.1.208]
  A464_3762: PTS system glucose-specific IIABC component [K02791; EC 2.7.1.199, 2.7.1.208]
  A464_549: PTS system mannose-specific IIA component [K02793; EC 2.7.1.191]
  A464_1930: PTS system mannose-specific IIA component, PTS system mannose-specific IIB component [K02794; EC 2.7.1.191]
  A464_1931: PTS system mannose-specific IIC component [K02795]
  A464_1932: PTS system mannose-specific IID component [K02796]
  A464_3102: PTS system mannitol-specific cryptic IIA component [K02798; EC 2.7.1.197]
  A464_3101: PTS system mannitol-specific cryptic IIB component, PTS system mannitol-specific cryptic IIC component [K02800; EC 2.7.1.197]
  A464_3766: PTS system mannitol-specific IIC component, PTS system mannitol-specific IIA component [K02800; EC 2.7.1.197]
  A464_644: PTS system N-acetylglucosamine-specific IIAcomponent, PTS systemN-acetylglucosamine-specific IIB component [K02804; EC 2.7.1.193]
  A464_3403: PTS IIA-like nitrogen-regulatory protein PtsN [K02806; EC 2.7.1.-]
  A464_2681: PTS system N-acetylmuramic acid-specific IIBcomponent, PTS system N-acetylmuramicacid-specific IIC component [K02810; EC 2.7.1.211]
  A464_4443: PTS system trehalose-specific IIB component, PTS system trehalose-specific IIC component [K02819; EC 2.7.1.201]
  A464_2460: Ascorbate-specific PTS system EIIA component [K02821; EC 2.7.1.194]
  A464_4391: Ascorbate-specific PTS system EIIA component [K02821; EC 2.7.1.194]
  A464_2459: Putative sugar phospho transferase component IIB [K02822; EC 2.7.1.194]
  A464_4390: Ascorbate-specific PTS system EIIB component [K02822; EC 2.7.1.194]
  A464_846: Putative phospho transferase enzyme II B component [K02822; EC 2.7.1.194]
  A464_2458: Putative integral membrane protein [K03475]
  A464_4389: Ascorbate-specific PTS system EIIC component [K03475]
  A464_845: Transport protein SgaT putative [K03475]
  A464_2561: Phosphoenolpyruvate-protein phospho transferase of PTS system [K08483; EC 2.7.3.9]
  A464_3019: Phosphocarrier protein kinase\/phosphorylase nitrogen regulation associated [K08484; EC 2.7.3.9]
  A464_3405: Phosphocarrier protein nitrogen regulation associated [K08485]
  A464_2335: Fructose-specific phosphocarrier protein HPr, PTS system fructose-specific IIA component [K11183; EC 2.7.1.202]
  A464_709: PTS system HrsA EIIA component \/ PTS systemHrsA EIIB component \/ PTS system HrsA permease IIC component [K11200; EC 2.7.1.195]
  A464_3843: PTS system mannose-specific IIA component [K17464; EC 2.7.1.203]
  A464_3842: PTS system mannose-specific IIA component, PTS system mannose-specific IIB component [K17465; EC 2.7.1.203]
  A464_3841: PTS system mannose-specific IIC component [K17466]
  A464_3840: PTS system mannose-specific IID component [K17467]
  A464_4582: PTS system mannose-specific IIA component [K19506; EC 2.7.1.-]
  A464_4583: PTS system mannose-specific IIB component [K19507; EC 2.7.1.-]
  A464_548: PTS system mannose-specific IIB component [K19507; EC 2.7.1.-]
  A464_4584: PTS system mannose-specific IIC component [K19508]
  A464_547: PTS system mannose-specific IIC component [K19508]
  A464_4585: PTS system mannose-specific IID component [K19509]
  A464_546: PTS system mannose-specific IID component [K19509]
